Iron uptake and metabolism in an organism or community that the file does not name
Subsystem of SRR9206212.asm1 (Gibbons-Lab/2021_microbiome_course_data), a genome-scale metabolic model of an organism or community that the file does not name. It holds 11 reactions and 5 genes.
The model file names no subsystems; reactions are grouped by the subsystem or pathway that their identifiers have in BiGG, VMH, KEGG or MetaCyc, so a group may be only a fragment of its pathway.

reaction | equation | compartment | EC | gene rule | PMID
ASP3H: L Aspartate 3 hydroxylase | 2-Oxoglutarate + L-Aspartate + O2 -> Erythro 3 HydroxyL aspartate + CO2 + Succinate | cytosol | - | - | -
FBACS: Ferribactin synthase  P putida specific | L-2,4-Diaminobutanoate + Erythro 3 HydroxyL aspartate + L-Aspartate + Glycine + N5 hydroxyL ornithine + Ornithine + L-Serine + H+ -> Ferribactin Pputida KT2440 specific + 6 H2O | cytosol | - | k79_386_11 | -
CMCBTFtpp: Carboxymycobactin secretion  to periplasm | Carboxymycobactin T (R=8 carbon, final carbon is carboxyl group) [cytosol] + H+ [periplasm] -> Carboxymycobactin T (R=8 carbon, final carbon is carboxyl group) [periplasm] + H+ [cytosol] | several | - | - | -
CMCBTFtex: Carboxymycobactin secretion  to extracellular | Carboxymycobactin T (R=8 carbon, final carbon is carboxyl group) [periplasm] + H+ [periplasm] -> Carboxymycobactin T (R=8 carbon, final carbon is carboxyl group) [extracellular space] + H+ [cytosol] | several | - | - | -
FE3DCIT2abcpp: Iron transport from ferric dicitrate via ABC system  periplasm | ATP [cytosol] + Fe(III)dicitrate [periplasm] + H2O [cytosol] -> ADP [cytosol] + Fe(III)dicitrate [cytosol] + H+ [cytosol] + Phosphate [cytosol] | several | - | k79_287_1 or k79_473_38 or (k79_473_36 and k79_473_38) | -
FE3DCITCH: Ferric dicitrate chelation | 2 Citrate + Iron (Fe3+) <-> Fe(III)dicitrate | cytosol | - | none (spontaneous) | -
ORN5O: L ornithine 5 monooxygenase | Nicotinamide adenine dinucleotide - reduced + O2 + Ornithine -> H2O + N5 hydroxyL ornithine + Nicotinamide adenine dinucleotide | cytosol | - | - | -
PYOVDM1: Pyoverdine maduration I | Ferribactin Pputida KT2440 specific -> Pyoverdine precursor I | periplasm | - | - | -
PYOVDM2: Pyoverdine maduration 2 | Pyoverdine precursor I -> Pyoverdine P putida specific | periplasm | - | - | -
PYOVD2tex: Pyoverdine export system | ATP [cytosol] + H2O [cytosol] + Pyoverdine P putida specific [periplasm] -> ADP [cytosol] + H+ [cytosol] + Phosphate [cytosol] + Pyoverdine P putida specific [extracellular space] | several | - | k79_990_64 | -
FE3PYOVDL2: Ferripyoverdine complex formation  P putida KT2440 specific | Iron (Fe3+) + Pyoverdine P putida specific <-> Ferrypyoverdine P putida KT2440 specific | extracellular space | - | none (spontaneous) | -